A KEGG organism pathway
Organism: Chlamydia psittaci GR9 (Prokaryotes > Bacteria > Chlamydiota > Chlamydia)
Genes are placed on KEGG's reference pathway by orthology. The organism may not use every step.

Interactions and regulation (reference wiring, genes placed by orthology)
* L-Arginine is linked to artJ (relation type not given).
* Lipoprotein is linked to the complex of B598_0582 [lolD] + B598_0581 [lolC_E_F] (relation type not given).
* L-Arginine/L-Lysine/L-Histidine is linked to the complex of B598_0596 [artQ] + artM (relation type not given).
* Lipopolysaccharide is linked to the complex of B598_0025 [lptB] + B598_0815 [lptG] + B598_0814 [lptF] (relation type not given).
* D-Methionine is linked to the complex of B598_0548 [metN] + B598_0549 [metI] + B598_0550 [metQ] (relation type not given).
* Oligopeptide is linked to the complex of B598_0646 [oppF] + B598_0647 [oppD] + B598_0645 [oppC] + B598_0644 [oppB] + B598_0593 [oppA] (relation type not given).
* Phospholipid is linked to the complex of B598_0674 [mlaF] + B598_0675 [mlaE] + B598_0673 [mlaD] (relation type not given).
* Zinc cation is linked to the complex of B598_0229 [znuC] + B598_0230 [znuA] (relation type not given).
* Zinc cation/Manganese/Fe2+ is linked to the complex of B598_0484 [troB] + B598_0486 [troD] + B598_0485 [troC] + B598_0483 [troA] (relation type not given).
* Biotin is linked to B598_0750 [bioY] (relation type not given).
* Biotin is linked to B598_0750 [bioY] (relation type not given).

Genes
* B598_0673: mce related family protein [K02067]
* B598_0675: hypothetical protein [K02066]
* B598_0674: ABC transporter family protein [K02065]
* artJ (B598_0292): arginine Periplasmic Binding Protein [K09996]
* B598_0596: amino ABC transporter, permease, 3-TM region, His/Glu/Gln/Arg/opine family domain protein [K17077]
* artM (B598_0597): arginine transport ATP-binding protein ArtM [K23060; EC 7.4.2.1]
* B598_0550: NLPA lipofamily protein [K02073]
* B598_0549: binding--dependent transport system inner membrane component family protein [K02072]
* B598_0548: ABC transporter family protein [K02071]
* B598_0593: bacterial extracellular solute-binding s, 5 Middle family protein [K15580]
* B598_0644: binding--dependent transport system inner membrane component family protein [K15581]
* B598_0645: binding--dependent transport system inner membrane component family protein [K15582]
* B598_0647: ABC transporter family protein [K15583]
* B598_0646: ABC transporter family protein [K10823]
* B598_0230: periplasmic solute binding family protein [K09815]
* B598_0229: ABC transporter family protein [K09817; EC 7.2.2.20]
* B598_0483: periplasmic solute binding family protein [K11707]
* B598_0485: iron dependent repressor, metal binding and dimerization domain protein [K11708]
* B598_0486: ABC 3 transport family protein [K11709]
* B598_0484: ABC transporter family protein [K11710; EC 7.2.2.5]
* B598_0750: bioY family protein [K03523]
* B598_0581: permease family protein [K09808]
* B598_0582: ABC transporter family protein [K09810; EC 7.6.2.-]
* B598_0814: hypothetical protein [K07091]
* B598_0815: hypothetical protein [K11720]
* B598_0025: ABC transporter family protein [K06861; EC 7.5.2.5]

This pathway is ABC transporters - Chlamydia psittaci GR9.
KEGG pathway cpsg02010
Class: Environmental Information Processing > Membrane transport

The ATP-binding cassette (ABC) transporters form one of the largest known protein families, and are widespread in bacteria, archaea, and eukaryotes. They couple ATP hydrolysis to active transport of a wide variety of substrates such as ions, sugars, lipids, sterols, peptides, proteins, and drugs. The structure of a prokaryotic ABC transporter usually consists of three components; typically two integral membrane proteins each having six transmembrane segments, two peripheral proteins that bind and hydrolyze ATP, and a periplasmic (or lipoprotein) substrate-binding protein. Many of the genes for the three components form operons as in fact observed in many bacterial and archaeal genomes. On the other hand, in a typical eukaryotic ABC transporter, the membrane spanning protein and the ATP-binding protein are fused, forming a multi-domain protein with the membrane-spanning domain (MSD) and the nucleotide-binding domain (NBD).
